Cardiolipin Biosynthesis CL(10:0/12:0/i-19:0/i-20:0) (SMP0176927, PW178619)

Organism: Homo sapiens
Category: Metabolic

Summary
Cardiolipin (CL) is an important component of the inner mitochondrial membrane where it constitutes about 20% of the total lipid composition. It is essential for the optimal function of numerous enzymes that are involved in mitochondrial energy metabolism (Wikipedia). Cardiolipin biosynthesis occurs mainly in the mitochondria, but there also exists an alternative synthesis route for CDP-diacylglycerol that takes place in the endoplasmic reticulum. This second route may supplement this pathway. All membrane-localized enzymes are coloured dark green in the image. First, dihydroxyacetone phosphate (or glycerone phosphate) from glycolysis is used by the cytosolic enzyme glycerol-3-phosphate dehydrogenase [NAD(+)] to synthesize sn-glycerol 3-phosphate. Second, the mitochondrial outer membrane enzyme glycerol-3-phosphate acyltransferase esterifies an acyl-group to the sn-1 position of sn-glycerol 3-phosphate to form 1-acyl-sn-glycerol 3-phosphate (lysophosphatidic acid or LPA). Third, the enzyme 1-acyl-sn-glycerol-3-phosphate acyltransferase converts LPA into phosphatidic acid (PA or 1,2-diacyl-sn-glycerol 3-phosphate) by esterifying an acyl-group to the sn-2 position of the glycerol backbone. PA is then transferred to the inner mitochondrial membrane to continue cardiolipin synthesis. Fourth, magnesium-dependent phosphatidate cytidylyltransferase catalyzes the conversion of PA into CDP-diacylglycerol. Fifth, CDP-diacylglycerol--glycerol-3-phosphate 3-phosphatidyltransferase synthesizes phosphatidylglycerophosphate (PGP). Sixth, phosphatidylglycerophosphatase and protein-tyrosine phosphatase dephosphorylates PGP to form phosphatidylglycerol (PG). Last, cardiolipin synthase catalyzes the synthesis of cardiolipin by transferring a phosphatidyl group from a second CDP-diacylglycerol to PG. It requires a divalent metal cation cofactor.

Reactions among these elements
1. Dihydroxyacetone phosphate + NADH => Glycerol 3-phosphate + NAD; catalysed by Glycerol-3-phosphate dehydrogenase [NAD(+)], cytoplasmic (GPD1)
2. Decanoyl-CoA + Glycerol 3-phosphate => Coenzyme A + LysoPA(10:0/0:0); catalysed by Glycerol-3-phosphate acyltransferase (GPAM), glycerol-3-phosphate acyltransferase
3. LysoPA(10:0/0:0) + Lauroyl-CoA => Coenzyme A + PA(10:0/12:0); catalysed by 1-Acyl-sn-glycerol-3-phosphate acyltransferase epsilon

Proteins
Glycerol-3-phosphate dehydrogenase [NAD(+)], cytoplasmic (GPD1, P21695); 1-Acyl-sn-glycerol-3-phosphate acyltransferase epsilon (AGPAT5, Q9NUQ2); Phosphatidate cytidylyltransferase 2 (CDS2, O95674); CDP-diacylglycerol--glycerol-3-phosphate 3-phosphatidyltransferase, mitochondrial (PGS1, Q32NB8); Phosphatidylglycerophosphatase and protein-tyrosine phosphatase 1 (PTPMT1, Q8WUK0); Cardiolipin synthase (CRLS1, Q9UJA2); Glycerol-3-phosphate acyltransferase

Genes in the diagram
GPAM

Metabolites
CDP-DG(10:0/12:0); CDP-DG(i-19:0/i-20:0); Coenzyme A; Cytidine monophosphate; Cytidine triphosphate; Decanoyl-CoA; Dihydroxyacetone phosphate; Glycerol 3-phosphate; Hydrogen Ion; Lauroyl-CoA; LysoPA(10:0/0:0); NAD; NADH; PA(10:0/12:0); PG(16:0/16:0); PGP(10:0/12:0); Phosphate; Pyrophosphate; Water

References
PMID 16678169, PMID 21173190, PMID 22409430, PMID 18238778, PMID 16460752, PMID 24549054, PMID 7772607, PMID 14702039, PMID 17974005